A KEGG organism pathway
Organism: Salmonella enterica subsp. enterica serovar Typhimurium LT2 (Prokaryotes > Bacteria > Enterobacteria > Salmonella)
Derived from the reference map by orthology, which does not show that the pathway is active here.

## Genes
- STM0922: putative Fels-1 prophage tail assembly protein [K26975]
- STM2591: Gifsy-1 prophage protein [K26975]
- STM2590: Gifsy-1 prophage protein [K26976]
- STM0923: putative Fels-1 prophage tail assembly protein [K26976]

Name of this pathway: Virion - Bacteriophage lambda - Salmonella enterica subsp. enterica serovar Typhimurium LT2
KEGG pathway stm03258
Class: Genetic Information Processing > Information processing in viruses
